blankName (JBiaggi/GECKO): Nicotinate and nicotinamide metabolism
Organism: Yarrowia lipolytica CLIB122
28 reactions and 15 genes.

1. NAD kinase (765_EXP_1)
   NAD + ATP + 0.033224 prot_Q6C4T0 → H+_p+1 + ADP + NADP(+)  (cytoplasm)
   Genes: YALI0E23991g

2. NAPRtase (774)
   H+_p+1 + PRPP + nicotinate + 48.3077 prot_Q6CG74 → diphosphate + nicotinate D-ribonucleotide  (cytoplasm)
   Genes: YALI0B00220g

3. nicotinate-nucleotide adenylyltransferase (785)
   H+_p+1 + ATP + nicotinate D-ribonucleotide + 0.274608 prot_Q6C4M1 → diphosphate + deamido-NAD(+)  (cytoplasm)
   Genes: YALI0E25652g

4. NAD synthase (768)
   L-glutamine + ATP + H2O + deamido-NAD(+) + 3.43316 prot_Q6CGE0 → H+_p+1 + NAD + diphosphate + L-glutamate + AMP  (cytoplasm)
   Genes: YALI0A20108g

5. nicotinamide-nucleotide adenylyltransferase (783)
   H+_p+1 + ATP + NMN + 0.274608 prot_Q6C4M1 → NAD + diphosphate  (cytoplasm)
   Genes: YALI0E25652g

6. nicotinate-nucleotide diphosphorylase (carboxylating) (786)
   2 H+_p+1 + PRPP + quinolinate + 110.641 prot_Q6C6R1 → diphosphate + CO2 + nicotinate D-ribonucleotide  (cytoplasm)
   Genes: YALI0E07073g

7. nucleotidase (nicotinate D-ribonucleotide) (iYL0446_EXP_1)
   H2O + nicotinate D-ribonucleotide + 1.65419 prot_Q6CHJ3 → nicotinate D-ribonucleoside + phosphate  (cytoplasm)
   Genes: YALI0A08217g

8. purine-nucleoside phosphorylase (nicotinate) (iYL0443)
   nicotinate D-ribonucleoside + phosphate + 0.834667 prot_standard → H+_p+1 + nicotinate + alpha-D-ribose 1-phosphate  (cytoplasm)

9. purine-nucleoside phosphorylase (nicotinate) (reversible) (iYL0443_REV)
   H+_p+1 + nicotinate + alpha-D-ribose 1-phosphate + 0.834667 prot_standard → nicotinate D-ribonucleoside + phosphate  (cytoplasm)

10. nicotinate riboside kinase (iYL0448_EXP_1)
   ATP + nicotinate D-ribonucleoside + 0.0136684 prot_Q6CHJ3 → H+_p+1 + ADP + nicotinate D-ribonucleotide  (cytoplasm)
   Genes: YALI0A08217g

11. nucleotidase (nicotinate D-ribonucleotide) (iYL0446_EXP_2)
   H2O + nicotinate D-ribonucleotide + 0.824712 prot_Q6CBD2 → nicotinate D-ribonucleoside + phosphate  (cytoplasm)
   Genes: YALI0C19866g

12. nicotinate riboside kinase (iYL0448_EXP_2)
   ATP + nicotinate D-ribonucleoside + 0.0138236 prot_Q6CBD2 → H+_p+1 + ADP + nicotinate D-ribonucleotide  (cytoplasm)
   Genes: YALI0C19866g

13. NAD kinase (765_EXP_2)
   NAD + ATP + 0.0515372 prot_Q6C4C6 → H+_p+1 + ADP + NADP(+)  (cytoplasm)
   Genes: YALI0E27874g

14. NAD kinase (766_EXP_1)
   NAD [mitochondrion] + ATP [mitochondrion] + 0.033224 prot_Q6C4T0 [cytoplasm] → NADP(+) [mitochondrion] + ADP [mitochondrion] + H+_p+1 [mitochondrion]
   Genes: YALI0E23991g

15. NAPRtase (775)
   H+_p+1 [mitochondrion] + nicotinate [mitochondrion] + PRPP [mitochondrion] + 48.3077 prot_Q6CG74 [cytoplasm] → diphosphate [mitochondrion] + nicotinic acid D-ribonucleotide [mitochondrion]
   Genes: YALI0B00220g

16. nicotinate-nucleotide diphosphorylase (carboxylating) (787)
   2 H+_p+1 [mitochondrion] + PRPP [mitochondrion] + quinolinate [mitochondrion] + 110.641 prot_Q6C6R1 [cytoplasm] → diphosphate [mitochondrion] + CO2 [mitochondrion] + nicotinic acid D-ribonucleotide [mitochondrion]
   Genes: YALI0E07073g

17. NAD kinase (766_EXP_2)
   NAD [mitochondrion] + ATP [mitochondrion] + 0.0515372 prot_Q6C4C6 [cytoplasm] → NADP(+) [mitochondrion] + ADP [mitochondrion] + H+_p+1 [mitochondrion]
   Genes: YALI0E27874g

18. NAD kinase (766_EXP_3)
   NAD [mitochondrion] + ATP [mitochondrion] + 14.4011 prot_Q6C5H7 [cytoplasm] → NADP(+) [mitochondrion] + ADP [mitochondrion] + H+_p+1 [mitochondrion]
   Genes: YALI0E17963g

19. NADH kinase (771_EXP_1)
   NADH + ATP + 0.033224 prot_Q6C4T0 → H+_p+1 + ADP + NADPH  (cytoplasm)
   Genes: YALI0E23991g

20. NADH kinase (771_EXP_2)
   NADH + ATP + 0.0515372 prot_Q6C4C6 → H+_p+1 + ADP + NADPH  (cytoplasm)
   Genes: YALI0E27874g

21. NADH kinase mitochondrial (772_EXP_1)
   NADH [mitochondrion] + ATP [mitochondrion] + 0.033224 prot_Q6C4T0 [cytoplasm] → NADPH [mitochondrion] + ADP [mitochondrion] + H+_p+1 [mitochondrion]
   Genes: YALI0E23991g

22. NADH kinase mitochondrial (772_EXP_2)
   NADH [mitochondrion] + ATP [mitochondrion] + 0.0515372 prot_Q6C4C6 [cytoplasm] → NADPH [mitochondrion] + ADP [mitochondrion] + H+_p+1 [mitochondrion]
   Genes: YALI0E27874g

23. NADH kinase mitochondrial (772_EXP_3)
   NADH [mitochondrion] + ATP [mitochondrion] + 0.751363 prot_Q6C5H7 [cytoplasm] → NADPH [mitochondrion] + ADP [mitochondrion] + H+_p+1 [mitochondrion]
   Genes: YALI0E17963g

24. nicotinamidase (781)
   H2O + nicotinamide + 1.62288 prot_Q6CG92 → ammonium + nicotinate  (cytoplasm)
   Genes: YALI0A21153g

25. nicotinamide N-methyltransferase (782)
   S-adenosyl-L-methionine + nicotinamide + 12.4884 prot_Q6CHE9 → S-adenosyl-L-homocysteine + 1-methylnicotinamide  (cytoplasm)
   Genes: YALI0A09636g

26. purine-nucleoside phosphorylase (943)
   phosphate + nicotinamide ribose + 0.0779856 prot_Q6BZX6 + 0.0876981 prot_Q6C307 + 0.0839544 prot_Q6CES3 → H+_p+1 + nicotinamide + alpha-D-ribose 1-phosphate  (cytoplasm)
   Genes: YALI0F03597g and YALI0F30129g and YALI0B13420g

27. ribosylnicotinamide kinase (983)
   ATP + nicotinamide ribose + 3.63731 prot_Q6CEL5 → H+_p+1 + ADP + NMN  (cytoplasm)
   Genes: YALI0B14729g

28. nucleotidase (NMN) (iYL0444)
   H2O + NMN + 1.59111 prot_Q6BZX6 → phosphate + nicotinamide ribose  (cytoplasm)
   Genes: YALI0F30129g